OCT_reduced_model_CF_WT_P2_Bio143 (LewisLabUCSD/iCHO3K): NAD METABOLISM
Organism: an organism or community that the file does not name
18 reactions and 34 genes.

reaction | equation | compartment | EC | gene rule | PMID
glyceraldehyde-3-phosphate dehydrogenase (NADH Repair) | h2o + nicotinamide adenine dinucleotide - reduced => (R)-Nadhx(2-) | mitochondrion | - | Gapdh | -
NAD(P)h_x epimerase | (R)-Nadhx(2-) => (6s)-6-beta-hydroxy-1,4,5,6-tetrahydronicotinamide-adenine dinucleotide | mitochondrion | - | Naxe | -
NAD(P)h_x dehydratase | atp c10h12n5o13p3 + (6s)-6-beta-hydroxy-1,4,5,6-tetrahydronicotinamide-adenine dinucleotide => proton + nicotinamide adenine dinucleotide - reduced + adp c10h12n5o10p2 + phosphate | mitochondrion | - | Naxd | -
glyceraldehyde-3-phosphate dehydrogenase (NADPH Repair) | h2o + nicotinamide adenine dinucleotide phosphate - reduced => (R)-Nadphx | mitochondrion | - | Gapdh | -
NAD(P)h_x epimerase | (R)-Nadphx => (S)-Nadphx | mitochondrion | - | Naxe | -
NAD(P)h_x dehydratase | atp c10h12n5o13p3 + (S)-Nadphx => proton + nicotinamide adenine dinucleotide phosphate - reduced + adp c10h12n5o10p2 + phosphate | mitochondrion | - | Naxd | -
NAD kinase, mitochondrial | nicotinamide adenine dinucleotide + atp c10h12n5o13p3 => proton + nicotinamide adenine dinucleotide phosphate + adp c10h12n5o10p2 | mitochondrion | 2.7.1.23 | Nadk2 | -
BiGGRxn72 | h2o + nicotinamide adenine dinucleotide phosphate <=> nicotinamide adenine dinucleotide + phosphate | mitochondrion | - | Ctdspl2 or Inpp5f or LOC100758638 or Ptpdc1 or Pxylp1 or Sgpp2 or Sacm1l or Fig4 or Plpp6 or LOC107977536 or LOC107977589 | -
Acid Phosphatase | h2o + nicotinamide adenine dinucleotide phosphate => nicotinamide adenine dinucleotide + phosphate | cytosol | - | Noct or Acp3 | -
NAD+:Protein-L-Arginine ADP-D-Ribosyltransferase | nicotinamide adenine dinucleotide + protein-l-arginine => proton + protein-omega-n-(adenosine-5'-diphosphate-d-ribosyl)-l-arginine + nicotinamide | cytosol | - | Sirt6 or Art4 or Art1 or Art5 | -
purine-nucleoside phosphorylase | phosphate + n ribosylnicotinamide c11h15n2o5 <=> proton + alpha-d-ribose 1-phosphate + nicotinamide | cytosol | 2.4.2, 2.4.2.1 | Pnp | -
nucleotide phosphatase | proton + alpha-d-ribose 1-phosphate + nicotinate => phosphate + nicotinate d-ribonucleoside | cytosol | 2.4.2.1 | Pnp | -
Nicotinate D-Ribonucleoside Kinase | atp c10h12n5o13p3 + nicotinate d-ribonucleoside => proton + adp c10h12n5o10p2 + nicotinate d-ribonucleotide | cytosol | 2.7.1.173 | - | -
nicotinate phosphoribosyltransferase | atp c10h12n5o13p3 + h2o + 5-phospho-alpha-d-ribose 1-diphosphate + nicotinate <=> diphosphate + phosphate + adp c10h12n5o10p2 + nicotinate d-ribonucleotide | cytosol | - | Naprt | -
Nicotinate D-Ribonucleotide Phosphohydrolase | h2o + nicotinate d-ribonucleotide => phosphate + nicotinate d-ribonucleoside | cytosol | 3.1.3.-, 3.1.3.5 | Nt5e or Nt5c2 or Nt5c1a or Nt5c or Nt5c1b or Nt5c3a | -
NAD kinase | atp c10h12n5o13p3 + nicotinamide adenine dinucleotide => proton + nicotinamide adenine dinucleotide phosphate + adp c10h12n5o10p2 | cytosol | 2.7.1.23 | Nadk | -
ribosylnicotinamide kinase | atp c10h12n5o13p3 + n ribosylnicotinamide c11h15n2o5 => proton + adp c10h12n5o10p2 + nmn c11h14n2o8p | cytosol | 2.7.1.22 | LOC100751894 or Nmrk2 | -
Nicotinamide-Nucleotide Adenylyltransferase | atp c10h12n5o13p3 + proton + nmn c11h14n2o8p <=> diphosphate + nicotinamide adenine dinucleotide | cytosol | - | Nmnat3 or Nmnat2 or Nmnat2 | -